A KEGG organism pathway
Organism: Heyndrickxia coagulans DSM 1 = ATCC 7050 (Prokaryotes > Bacteria > Bacilli > Heyndrickxia)
The steps and any description are KEGG's general ones. This genome's genes are matched to them by orthology.

Reaction sequence 1
1. Acetyl-[acyl-carrier protein] + Malonyl-[acyl-carrier protein] => Acetoacetyl-[acp]. Acetyl-[acyl-carrier protein] + Malonyl-[acyl-carrier protein] <=> Acetoacetyl-[acp] + CO2 + Acyl-carrier protein (R04355, EC 2.3.1.179). Catalysed by 3-oxoacyl-[acyl-carrier-protein] synthase II: BF29_1735, fabF (BF29_3350).
2. Acetoacetyl-[acp] <=> (3R)-3-Hydroxybutanoyl-[acyl-carrier protein]. (3R)-3-Hydroxybutanoyl-[acyl-carrier protein] + NADP+ <=> Acetoacetyl-[acp] + NADPH + H+ (R04533, EC 1.1.1.100). Catalysed by 3-oxoacyl-[acyl-carrier protein] reductase: fabG (BF29_130), BF29_230, BF29_3458, BF29_393, BF29_501.
3. (3R)-3-Hydroxybutanoyl-[acyl-carrier protein] <=> But-2-enoyl-[acyl-carrier protein]. (3R)-3-Hydroxybutanoyl-[acyl-carrier protein] <=> But-2-enoyl-[acyl-carrier protein] + H2O (R04428, EC 4.2.1.59). Catalysed by 3-hydroxyacyl-[acyl-carrier-protein] dehydratase: fabZ (BF29_2028).
4. But-2-enoyl-[acyl-carrier protein] <=> Butyryl-[acp]. Butyryl-[acp] + NAD+ <=> But-2-enoyl-[acyl-carrier protein] + NADH + H+ (R04429, EC 1.3.1.9). Catalysed by enoyl-[acyl-carrier protein] reductase I: fabI (BF29_3380). Alternatively: Butyryl-[acp] + NADP+ <=> But-2-enoyl-[acyl-carrier protein] + NADPH + H+ (R04430, EC 1.3.1.10, 1.3.1.104). Catalysed by enoyl-[acyl-carrier protein] reductase I: fabI; enoyl-[acyl-carrier protein] reductase III: fabL (BF29_1474).
5. Butyryl-[acp] + Malonyl-[acyl-carrier protein] => 3-Oxohexanoyl-[acp]. Butyryl-[acp] + Malonyl-[acyl-carrier protein] <=> 3-Oxohexanoyl-[acp] + CO2 + Acyl-carrier protein (R04952, EC 2.3.1.179). Catalysed by 3-oxoacyl-[acyl-carrier-protein] synthase II: BF29_1735, fabF.
6. 3-Oxohexanoyl-[acp] <=> (3R)-3-Hydroxyhexanoyl-[acyl-carrier protein]. (3R)-3-Hydroxyhexanoyl-[acyl-carrier protein] + NADP+ <=> 3-Oxohexanoyl-[acp] + NADPH + H+ (R04953, EC 1.1.1.100). Catalysed by 3-oxoacyl-[acyl-carrier protein] reductase: fabG, BF29_230, BF29_3458, BF29_393, BF29_501.
7. (3R)-3-Hydroxyhexanoyl-[acyl-carrier protein] <=> trans-Hex-2-enoyl-[acp]. (3R)-3-Hydroxyhexanoyl-[acyl-carrier protein] <=> trans-Hex-2-enoyl-[acp] + H2O (R04954, EC 4.2.1.59). Catalysed by 3-hydroxyacyl-[acyl-carrier-protein] dehydratase: fabZ.
8. trans-Hex-2-enoyl-[acp] <=> Hexanoyl-[acp]. Hexanoyl-[acp] + NAD+ <=> trans-Hex-2-enoyl-[acp] + NADH + H+ (R04955, EC 1.3.1.9). Catalysed by enoyl-[acyl-carrier protein] reductase I: fabI. Alternatively: Hexanoyl-[acp] + NADP+ <=> trans-Hex-2-enoyl-[acp] + NADPH + H+ (R04956, EC 1.3.1.10, 1.3.1.104). Catalysed by enoyl-[acyl-carrier protein] reductase I: fabI; enoyl-[acyl-carrier protein] reductase III: fabL.
9. Hexanoyl-[acp] + Malonyl-[acyl-carrier protein] => 3-Oxooctanoyl-[acp]. Hexanoyl-[acp] + Malonyl-[acyl-carrier protein] <=> 3-Oxooctanoyl-[acp] + CO2 + Acyl-carrier protein (R04957, EC 2.3.1.179). Catalysed by 3-oxoacyl-[acyl-carrier-protein] synthase II: BF29_1735, fabF.
10. 3-Oxooctanoyl-[acp] <=> (3R)-3-Hydroxyoctanoyl-[acyl-carrier protein]. (3R)-3-Hydroxyoctanoyl-[acyl-carrier protein] + NADP+ <=> 3-Oxooctanoyl-[acp] + NADPH + H+ (R04536, EC 1.1.1.100). Catalysed by 3-oxoacyl-[acyl-carrier protein] reductase: fabG, BF29_230, BF29_3458, BF29_393, BF29_501.
11. (3R)-3-Hydroxyoctanoyl-[acyl-carrier protein] <=> trans-Oct-2-enoyl-[acp]. (3R)-3-Hydroxyoctanoyl-[acyl-carrier protein] <=> trans-Oct-2-enoyl-[acp] + H2O (R04537, EC 4.2.1.59). Catalysed by 3-hydroxyacyl-[acyl-carrier-protein] dehydratase: fabZ.
12. trans-Oct-2-enoyl-[acp] <=> Octanoyl-[acp]. Octanoyl-[acp] + NAD+ <=> trans-Oct-2-enoyl-[acp] + NADH + H+ (R04958, EC 1.3.1.9). Catalysed by enoyl-[acyl-carrier protein] reductase I: fabI. Alternatively: Octanoyl-[acp] + NADP+ <=> trans-Oct-2-enoyl-[acp] + NADPH + H+ (R04959, EC 1.3.1.10, 1.3.1.104). Catalysed by enoyl-[acyl-carrier protein] reductase I: fabI; enoyl-[acyl-carrier protein] reductase III: fabL.
13. Octanoyl-[acp] + Malonyl-[acyl-carrier protein] => 3-Oxodecanoyl-[acp]. Octanoyl-[acp] + Malonyl-[acyl-carrier protein] <=> 3-Oxodecanoyl-[acp] + CO2 + Acyl-carrier protein (R04960, EC 2.3.1.179). Catalysed by 3-oxoacyl-[acyl-carrier-protein] synthase II: BF29_1735, fabF.
14. 3-Oxodecanoyl-[acp] <=> (3R)-3-Hydroxydecanoyl-[acyl-carrier protein]. (3R)-3-Hydroxydecanoyl-[acyl-carrier protein] + NADP+ <=> 3-Oxodecanoyl-[acp] + NADPH (R04534, EC 1.1.1.100). Catalysed by 3-oxoacyl-[acyl-carrier protein] reductase: fabG, BF29_230, BF29_3458, BF29_393, BF29_501.
15. (3R)-3-Hydroxydecanoyl-[acyl-carrier protein] <=> trans-Dec-2-enoyl-[acp]. (3R)-3-Hydroxydecanoyl-[acyl-carrier protein] <=> trans-Dec-2-enoyl-[acp] + H2O (R04535, EC 4.2.1.59). Catalysed by 3-hydroxyacyl-[acyl-carrier-protein] dehydratase: fabZ.
16. trans-Dec-2-enoyl-[acp] <=> Decanoyl-[acp]. Decanoyl-[acp] + NAD+ <=> trans-Dec-2-enoyl-[acp] + NADH + H+ (R04961, EC 1.3.1.9). Catalysed by enoyl-[acyl-carrier protein] reductase I: fabI. Alternatively: Decanoyl-[acp] + NADP+ <=> trans-Dec-2-enoyl-[acp] + NADPH + H+ (R04962, EC 1.3.1.10, 1.3.1.104). Catalysed by enoyl-[acyl-carrier protein] reductase I: fabI; enoyl-[acyl-carrier protein] reductase III: fabL.
17. Decanoyl-[acp] + Malonyl-[acyl-carrier protein] => 3-Oxododecanoyl-[acp]. Decanoyl-[acp] + Malonyl-[acyl-carrier protein] <=> 3-Oxododecanoyl-[acp] + CO2 + Acyl-carrier protein (R04963, EC 2.3.1.179). Catalysed by 3-oxoacyl-[acyl-carrier-protein] synthase II: BF29_1735, fabF.
18. 3-Oxododecanoyl-[acp] <=> (3R)-3-Hydroxydodecanoyl-[acyl-carrier protein]. (3R)-3-Hydroxydodecanoyl-[acyl-carrier protein] + NADP+ <=> 3-Oxododecanoyl-[acp] + NADPH + H+ (R04964, EC 1.1.1.100). Catalysed by 3-oxoacyl-[acyl-carrier protein] reductase: fabG, BF29_230, BF29_3458, BF29_393, BF29_501.
19. (3R)-3-Hydroxydodecanoyl-[acyl-carrier protein] <=> trans-Dodec-2-enoyl-[acp]. (3R)-3-Hydroxydodecanoyl-[acyl-carrier protein] <=> trans-Dodec-2-enoyl-[acp] + H2O (R04965, EC 4.2.1.59). Catalysed by 3-hydroxyacyl-[acyl-carrier-protein] dehydratase: fabZ.
20. trans-Dodec-2-enoyl-[acp] <=> Dodecanoyl-[acyl-carrier protein]. Dodecanoyl-[acyl-carrier protein] + NAD+ <=> trans-Dodec-2-enoyl-[acp] + NADH + H+ (R04724, EC 1.3.1.9). Catalysed by enoyl-[acyl-carrier protein] reductase I: fabI. Alternatively: Dodecanoyl-[acyl-carrier protein] + NADP+ <=> trans-Dodec-2-enoyl-[acp] + NADPH + H+ (R04725, EC 1.3.1.10, 1.3.1.104). Catalysed by enoyl-[acyl-carrier protein] reductase I: fabI; enoyl-[acyl-carrier protein] reductase III: fabL.
21. Dodecanoyl-[acyl-carrier protein] + Malonyl-[acyl-carrier protein] => 3-Oxotetradecanoyl-[acp]. Dodecanoyl-[acyl-carrier protein] + Malonyl-[acyl-carrier protein] <=> 3-Oxotetradecanoyl-[acp] + CO2 + Acyl-carrier protein (R04726, EC 2.3.1.179). Catalysed by 3-oxoacyl-[acyl-carrier-protein] synthase II: BF29_1735, fabF.
22. 3-Oxotetradecanoyl-[acp] <=> (3R)-3-Hydroxytetradecanoyl-[acyl-carrier protein]. (3R)-3-Hydroxytetradecanoyl-[acyl-carrier protein] + NADP+ <=> 3-Oxotetradecanoyl-[acp] + NADPH + H+ (R04566, EC 1.1.1.100). Catalysed by 3-oxoacyl-[acyl-carrier protein] reductase: fabG, BF29_230, BF29_3458, BF29_393, BF29_501.
23. (3R)-3-Hydroxytetradecanoyl-[acyl-carrier protein] <=> trans-Tetradec-2-enoyl-[acp]. (3R)-3-Hydroxytetradecanoyl-[acyl-carrier protein] <=> trans-Tetradec-2-enoyl-[acp] + H2O (R04568, EC 4.2.1.59). Catalysed by 3-hydroxyacyl-[acyl-carrier-protein] dehydratase: fabZ.
24. trans-Tetradec-2-enoyl-[acp] <=> Tetradecanoyl-[acp]. Tetradecanoyl-[acp] + NAD+ <=> trans-Tetradec-2-enoyl-[acp] + NADH + H+ (R04966, EC 1.3.1.9). Catalysed by enoyl-[acyl-carrier protein] reductase I: fabI. Alternatively: Tetradecanoyl-[acp] + NADP+ <=> trans-Tetradec-2-enoyl-[acp] + NADPH + H+ (R04967, EC 1.3.1.10, 1.3.1.104). Catalysed by enoyl-[acyl-carrier protein] reductase I: fabI; enoyl-[acyl-carrier protein] reductase III: fabL.
25. Tetradecanoyl-[acp] + Malonyl-[acyl-carrier protein] => 3-Oxohexadecanoyl-[acp]. Tetradecanoyl-[acp] + Malonyl-[acyl-carrier protein] <=> 3-Oxohexadecanoyl-[acp] + CO2 + Acyl-carrier protein (R04968, EC 2.3.1.179). Catalysed by 3-oxoacyl-[acyl-carrier-protein] synthase II: BF29_1735, fabF.
26. 3-Oxohexadecanoyl-[acp] <=> (3R)-3-Hydroxypalmitoyl-[acyl-carrier protein]. (3R)-3-Hydroxypalmitoyl-[acyl-carrier protein] + NADP+ <=> 3-Oxohexadecanoyl-[acp] + NADPH + H+ (R04543, EC 1.1.1.100). Catalysed by 3-oxoacyl-[acyl-carrier protein] reductase: fabG, BF29_230, BF29_3458, BF29_393, BF29_501.
27. (3R)-3-Hydroxypalmitoyl-[acyl-carrier protein] <=> trans-Hexadec-2-enoyl-[acp]. (3R)-3-Hydroxypalmitoyl-[acyl-carrier protein] <=> trans-Hexadec-2-enoyl-[acp] + H2O (R04544, EC 4.2.1.59). Catalysed by 3-hydroxyacyl-[acyl-carrier-protein] dehydratase: fabZ.
28. trans-Hexadec-2-enoyl-[acp] <=> Hexadecanoyl-[acp]. Hexadecanoyl-[acp] + NAD+ <=> trans-Hexadec-2-enoyl-[acp] + NADH + H+ (R04969, EC 1.3.1.9). Catalysed by enoyl-[acyl-carrier protein] reductase I: fabI. Alternatively: Hexadecanoyl-[acp] + NADP+ <=> trans-Hexadec-2-enoyl-[acp] + NADPH + H+ (R04970, EC 1.3.1.10, 1.3.1.104). Catalysed by enoyl-[acyl-carrier protein] reductase I: fabI; enoyl-[acyl-carrier protein] reductase III: fabL.

Reaction sequence 2 (genes listed for only part of it)
1. Acetyl-CoA <=> Malonyl-CoA. ATP + Acetyl-CoA + HCO3- <=> ADP + Orthophosphate + Malonyl-CoA (R00742, EC 6.4.1.2). Catalysed by acetyl-CoA carboxylase, biotin carboxylase subunit: accC (BF29_712); acetyl-CoA carboxylase carboxyl transferase subunit alpha: accA (BF29_1046); acetyl-CoA carboxylase carboxyl transferase subunit beta: accD (BF29_1047); acetyl-CoA carboxylase biotin carboxyl carrier protein: accB (BF29_713).
2. Malonyl-CoA => Malonyl-[acyl-carrier protein]. Malonyl-CoA + Acyl-carrier protein <=> CoA + Malonyl-[acyl-carrier protein] (R01626, EC 2.3.1.39). Catalysed by [acyl-carrier-protein] S-malonyltransferase: fabD (BF29_129).
3. From the substrate of step 1: Acetyl-CoA => Acetyl-[acyl-carrier protein]. Reaction R01624. No gene is listed for this step.
4. Acetyl-[acyl-carrier protein] + Malonyl-[acyl-carrier protein] => Acetoacetyl-[acp]. Reaction R04355 (BF29_1735, fabF), as in step 1 of reaction sequence 1.
* Alternative to steps 3-4: Acetyl-CoA + Malonyl-[acyl-carrier protein] => Acetoacetyl-[acp]. Acetyl-CoA + Malonyl-[acyl-carrier protein] <=> Acetoacetyl-[acp] + CoA + CO2 (R10707, EC 2.3.1.180). Catalysed by 3-oxoacyl-[acyl-carrier-protein] synthase III: fabH (BF29_3349).

Further reactions
* Hexadecanoic acid => Palmitoyl-CoA. ATP + Hexadecanoic acid + CoA <=> AMP + Palmitoyl-CoA + Diphosphate (R01280, EC 6.2.1.3). Catalysed by long-chain-fatty-acid---CoA ligase: BF29_3321, BF29_436, BF29_998.
* Acyl-[acyl-carrier protein] + Malonyl-[acyl-carrier protein] => 3-Oxoacyl-[acyl-carrier protein]. Acyl-[acyl-carrier protein] + Malonyl-[acyl-carrier protein] <=> 3-Oxoacyl-[acyl-carrier protein] + CO2 + Acyl-carrier protein (R02768, EC 2.3.1.179). Catalysed by 3-oxoacyl-[acyl-carrier-protein] synthase II: BF29_1735, fabF.
* 3-Oxoacyl-[acyl-carrier protein] <=> (3R)-3-Hydroxyacyl-[acyl-carrier protein]. (3R)-3-Hydroxyacyl-[acyl-carrier protein] + NADP+ <=> 3-Oxoacyl-[acyl-carrier protein] + NADPH + H+ (R02767, EC 1.1.1.100). Catalysed by 3-oxoacyl-[acyl-carrier protein] reductase: fabG, BF29_230, BF29_3458, BF29_393, BF29_501.
* (3R)-3-Hydroxyacyl-[acyl-carrier protein] <=> trans-2,3-Dehydroacyl-[acyl-carrier protein]. (3R)-3-Hydroxyacyl-[acyl-carrier protein] <=> trans-2,3-Dehydroacyl-[acyl-carrier protein] + H2O (R10208, EC 4.2.1.59). Catalysed by 3-hydroxyacyl-[acyl-carrier-protein] dehydratase: fabZ.
* trans-2,3-Dehydroacyl-[acyl-carrier protein] <=> Acyl-[acyl-carrier protein]. Acyl-[acyl-carrier protein] + NAD+ <=> trans-2,3-Dehydroacyl-[acyl-carrier protein] + NADH + H+ (R01403, EC 1.3.1.9). Catalysed by enoyl-[acyl-carrier protein] reductase I: fabI.
* trans-2,3-Dehydroacyl-[acyl-carrier protein] <=> Acyl-[acyl-carrier protein]. Acyl-[acyl-carrier protein] + NADP+ <=> trans-2,3-Dehydroacyl-[acyl-carrier protein] + NADPH + H+ (R01404, EC 1.3.1.10, 1.3.1.104). Catalysed by enoyl-[acyl-carrier protein] reductase I: fabI; enoyl-[acyl-carrier protein] reductase III: fabL.
* Hexadecanoyl-[acp] + Malonyl-[acyl-carrier protein] => 3-Oxostearoyl-[acp]. Hexadecanoyl-[acp] + Malonyl-[acyl-carrier protein] <=> 3-Oxostearoyl-[acp] + Acyl-carrier protein + CO2 (R07762, EC 2.3.1.179). Catalysed by 3-oxoacyl-[acyl-carrier-protein] synthase II: BF29_1735, fabF.
* 3-Oxostearoyl-[acp] <=> (3R)-3-Hydroxyoctadecanoyl-[acyl-carrier protein]. 3-Oxostearoyl-[acp] + NADPH + H+ <=> (3R)-3-Hydroxyoctadecanoyl-[acyl-carrier protein] + NADP+ (R07763, EC 1.1.1.100). Catalysed by 3-oxoacyl-[acyl-carrier protein] reductase: fabG, BF29_230, BF29_3458, BF29_393, BF29_501.
* (3R)-3-Hydroxyoctadecanoyl-[acyl-carrier protein] <=> (2E)-Octadecenoyl-[acp]. (3R)-3-Hydroxyoctadecanoyl-[acyl-carrier protein] <=> (2E)-Octadecenoyl-[acp] + H2O (R07764, EC 2.3.1.-, 4.2.1.-). Catalysed by 3-hydroxyacyl-[acyl-carrier-protein] dehydratase: fabZ.
* (2E)-Octadecenoyl-[acp] <=> Octadecanoyl-[acyl-carrier protein]. (2E)-Octadecenoyl-[acp] + NADH + H+ <=> Octadecanoyl-[acyl-carrier protein] + NAD+ (R07765, EC 1.3.1.9). Catalysed by enoyl-[acyl-carrier protein] reductase I: fabI.
* Long-chain fatty acid => Long-chain acyl-CoA. ATP + Long-chain fatty acid + CoA <=> AMP + Diphosphate + Long-chain acyl-CoA (R00390, EC 6.2.1.3). Catalysed by long-chain-fatty-acid---CoA ligase: BF29_3321, BF29_436, BF29_998.

Other genes on the map
* acpP (BF29_131): acyl carrier protein [K02078]
* BF29_3114: phosphopantetheine attachment site family protein [K02078]

The pathway described above: Fatty acid biosynthesis - Heyndrickxia coagulans DSM 1 = ATCC 7050
KEGG pathway bcoa00061
Class: Metabolism > Lipid metabolism

Modules complete in this genome
* beta-Oxidation, acyl-CoA synthesis (M00086)
* Fatty acid biosynthesis, initiation (M00082)
* Fatty acid biosynthesis, elongation (M00083)
